AGORA2 Staphylococcus aureus M0998: Purine catabolism
Organism: Staphylococcus aureus M0998
10 reactions and 9 genes.

1. 5aizc decarboxylase, EC 4.1.1.21
   5-amino-1-(5-phospho-D-ribosyl)imidazole-4-carboxylate + proton => 5-amino-1-(5-phospho-D-ribosyl)imidazole + Carbon dioxide  (cytosol)
   Genes: (U3W_RS06920 and U3W_RS06925) or U3W_RS06925 or U3W_RS06920
   MetaNetX MNXR81638

2. adenosine hydrolase, EC 3.2.2.8
   Adenosine + Water => Adenine + D-ribose  (cytosol)
   Genes: U3W_RS16435
   MetaNetX MNXR68287

3. Purine-Nucleoside Phosphorylase (Deoxyadenosine), EC 2.4.2.1
   2-deoxyadenosine + hydrogenphosphate <=> 2-Deoxy-D-ribose 1-phosphate + Adenine  (cytosol)
   Genes: U3W_RS12475 or U3W_RS15910
   Rhea 27745; KEGG R02557; MetaNetX MNXR103344

4. Purine-Nucleoside Phosphorylase (Deoxyguanosine), EC 2.4.2.1, 2.4.2.4
   Deoxyguanosine + hydrogenphosphate <=> 2-Deoxy-D-ribose 1-phosphate + Guanine  (cytosol)
   Genes: U3W_RS12475 or U3W_RS15910
   Rhea 27741; KEGG R01969; MetaNetX MNXR103346

5. Purine-Nucleoside Phosphorylase (Deoxyinosine), EC 2.4.2.1, 2.4.2.4
   Deoxyinosine + hydrogenphosphate <=> 2-Deoxy-D-ribose 1-phosphate + Hypoxanthine  (cytosol)
   Genes: U3W_RS12475 or U3W_RS15910
   Rhea 27753; KEGG R02748; MetaNetX MNXR103348

6. Purine-Nucleoside Phosphorylase (Inosine), EC 2.4.2.1, 2.4.2.15
   Inosine + hydrogenphosphate <=> Hypoxanthine + alpha-D-Ribose 1-phosphate  (cytosol)
   Genes: U3W_RS12475 or U3W_RS15910
   Rhea 27649; KEGG R01863; MetaNetX MNXR103347

7. Purine-Nucleoside Phosphorylase (Guanosine), EC 2.4.2.1, 2.4.2.15
   Guanosine + hydrogenphosphate <=> Guanine + alpha-D-Ribose 1-phosphate  (cytosol)
   Genes: U3W_RS12475 or U3W_RS15910
   Rhea 13236; KEGG R02147; MetaNetX MNXR103345

8. 5-Nucleotidase (IMP), EC 3.1.3.5, 3.1.3.99
   Water + IMP => Inosine + hydrogenphosphate  (cytosol)
   Genes: U3W_RS15415
   Rhea 27721; KEGG R01126; MetaNetX MNXR102030

9. xanthine phosphoribosyltransferase, EC 2.4.2.22, 2.4.2.8
   5-Phospho-alpha-D-ribose 1-diphosphate + Xanthine => Diphosphate + Xanthosine 5-phosphate  (cytosol)
   Genes: 1158705.3.2600.peg
   KEGG R02142; MetaNetX MNXR105243

10. Xanthine phosphoribosyltransferase, reversible, EC 2.4.2.22, 2.4.2.8
   Diphosphate + Xanthosine 5-phosphate <=> 5-Phospho-alpha-D-ribose 1-diphosphate + Xanthine  (cytosol)
   Genes: U3W_RS04230 or U3W_RS17130
   MetaNetX MNXR70076